Model Exported from COBRA Toolbox (felipeg210303/Bacillus_GEMs_Paper): Fatty Acid Metabolism (part 2 of 2)
Organism: an organism or community that the file does not name
195 reactions and 1 gene.

- CoA + Octodecanoyl-ACP => Acyl carrier protein + Stearoyl-CoA (n-C18:0CoA) in the cytoplasm. Malonyl CoA-acyl carrier protein transacylase (EC 2.3.1.39), no gene assigned.
- Glycerol 3-phosphate + Stearoyl-CoA (n-C18:0CoA) => 1-octadecanoyl-sn-glycerol 3-phosphate + CoA in the cytoplasm. Phosphate:acyl-ACP acyltransferase PlsX;Acyl-phosphate:glycerol-3-phosphate O-acyltransferase PlsY(BSU18070) (EC 2.3.1.15), no gene assigned.
- 1-octadecanoyl-sn-glycerol 3-phosphate + Stearoyl-CoA (n-C18:0CoA) => 1,2-dioctadecanoyl-sn-glycerol 3-phosphate + CoA in the cytoplasm. 1-acyl-sn-glycerol-3-phosphate acyltransferase (EC 2.3.1.51), no gene assigned.
- 3-Oxoacyl-[acyl-carrierprotein] + H+ + NADPH => (3R)-3-Hydroxyacyl-[acyl-carrier protein] + NADP+ in the cytoplasm. (3R)-3-hydroxyacyl-[acyl-carrier-protein]:NADP+oxidoreductase, no gene assigned.
- 5-methyl-3-oxo-hexanoyl-ACP + H+ + NADPH => 5-methyl-3-oxo-hexanoyl-ACP + NADP+ in the cytoplasm. 3-oxoacyl-[acyl-carrier protein] reductase (EC 1.1.1.100);3-oxoacyl-[acyl-carrier protein] reductase(BSU16870);3-oxoacyl-[acyl-c... <Preview truncated at 128 characters> (EC 1.1.1.0), no gene assigned.
- beta-D-Galactosyl-1,4-beta-D-glucosylceramide|Lactosylceramide|Gal-beta1->4Glc-beta1->1Cer|LacCer|Lactosyl-N-acylsphingosine|D-.... <Preview truncated at 128 characters> + H2O => D-Galactose + Glucosylceramide in the cytoplasm. beta-D-Galactosyl-1,4-beta-D-glucosylceramidegalactohydrolase, no gene assigned.
- 3-Methyl-2-oxobutanoate + Lipoamide => CO2 + S-(2-Methylpropanoyl)-dihydrolipoamide|S-(2-Methylpropionyl)-dihydrolipoamide|[Dihydrolipoyllysine-residue (2-methylpropanoyl)tr... <Preview truncated at 128 characters> in the cytoplasm. 3-methyl-2-oxobutanoate:[dihydrolipoyllysine-residue(2-methylpropanoyl)transferase]lipoyllysine2-oxidoreductase(decarboxylating,... <Preview truncated at 128 characters>, no gene assigned.
- Sn-Glycero-3-phosphocholine + H2O => Choline + Glycerol 3-phosphate + H+ in the cytoplasm. Glycerophosphodiester phosphodiesterase (Glycerophosphocholine) (EC 3.1.4.2, 3.1.4.46), no gene assigned.
- CDP-1,2-diisoheptadecanoylglycerol + Glycerol 3-phosphate <=> CMP + Diisoheptadecanoylphosphatidylglycerophosphate in the cytoplasm. CDP-diacylglycerol--glycerol-3-phosphate 3-phosphatidyltransferase (EC 2.7.8.5), no gene assigned.
- CDP-1,2-dianteisoheptadecanoylglycerol + Glycerol 3-phosphate <=> CMP + Dianteisoheptadecanoylphosphatidylglycerophosphate in the cytoplasm. CDP-diacylglycerol--glycerol-3-phosphate 3-phosphatidyltransferase (EC 2.7.8.5), no gene assigned.
- CDP-1,2-diisopentadecanoylglycerol + Glycerol 3-phosphate <=> CMP + Diisopentadecanoylphosphatidylglycerophosphate in the cytoplasm. CDP-diacylglycerol--glycerol-3-phosphate 3-phosphatidyltransferase (EC 2.7.8.5), no gene assigned.
- CDP-1,2-dianteisopentadecanoylglycerol + Glycerol 3-phosphate <=> CMP + Dianteisopentadecanoylphosphatidylglycerophosphate in the cytoplasm. CDP-diacylglycerol--glycerol-3-phosphate 3-phosphatidyltransferase (EC 2.7.8.5), no gene assigned.
- CDP-1,2-diisohexadecanoylglycerol + Glycerol 3-phosphate <=> CMP + Diisohexadecanoylphosphatidylglycerophosphate in the cytoplasm. CDP-diacylglycerol--glycerol-3-phosphate 3-phosphatidyltransferase (EC 2.7.8.5), no gene assigned.
- Sn-Glycero-3-phosphoethanolamine + H2O => Ethanolamine + Glycerol 3-phosphate + H+ in the cytoplasm. Glycerophosphodiester phosphodiesterase (Glycerophosphoethanolamine) (EC 3.1.4.2, 3.1.4.46), no gene assigned.
- Glycerophosphoglycerol + H2O => Glycerol 3-phosphate + Glycerol + H+ in the cytoplasm. Glycerophosphodiester phosphodiesterase (Glycerophosphoglycerol) (EC 3.1.4.46), no gene assigned.
- CDP-1,2-ditetradecanoylglycerol + L-Serine => CMP + H+ + phosphatidylserine ditetradecanoyl in the cytoplasm. CDP-diacylglycerol--serine O-phosphatidyltransferase (EC 2.7.8.8), no gene assigned.
- 2 H+ + phosphatidylserine ditetradecanoyl <=> CO2 + Phosphatidylethanolamine (ditetradecanoyl, n-C14:0) in the cytoplasm. Phosphatidylserine decarboxylase (EC 4.1.1.65), no gene assigned.
- CDP-1,2-dihexadecanoylglycerol + L-Serine => CMP + H+ + phosphatidylserine dihexadecanoyl|phosphatidylserine (dihexadecanoyl, n-C16:0) in the cytoplasm. CDP-diacylglycerol--serine O-phosphatidyltransferase (EC 2.7.8.8), no gene assigned.
- 2 H+ + phosphatidylserine dihexadecanoyl|phosphatidylserine (dihexadecanoyl, n-C16:0) <=> CO2 + Phosphatidylethanolamine (dihexadecanoyl, n-C16:0) in the cytoplasm. Phosphatidylserine decarboxylase (EC 4.1.1.65), no gene assigned.
- CDP-1,2-dioctadecanoylglycerol + L-Serine => CMP + H+ + phosphatidylserine dioctadecanoyl|phosphatidylserine (dioctadecanoyl, n-C18:0) in the cytoplasm. CDP-diacylglycerol--serine O-phosphatidyltransferase (EC 2.7.8.8), no gene assigned.
- 2 H+ + phosphatidylserine dioctadecanoyl|phosphatidylserine (dioctadecanoyl, n-C18:0) <=> CO2 + Phosphatidylethanolamine (dioctadecanoyl, n-C18:0) in the cytoplasm. Phosphatidylserine decarboxylase (EC 4.1.1.65), no gene assigned.
- CDP-1,2-diisoheptadecanoylglycerol + L-Serine => CMP + Diisoheptadecanoylphosphatidylserine + H+ in the cytoplasm. CDP-diacylglycerol--serine O-phosphatidyltransferase (EC 2.7.8.8), no gene assigned.
- Diisoheptadecanoylphosphatidylserine + 2 H+ <=> CO2 + Diisoheptadecanoylphosphatidylethanolamine in the cytoplasm. Phosphatidylserine decarboxylase (EC 4.1.1.65), no gene assigned.
- CDP-1,2-dianteisoheptadecanoylglycerol + L-Serine => CMP + Dianteisoheptadecanoylphosphatidylserine + H+ in the cytoplasm. CDP-diacylglycerol--serine O-phosphatidyltransferase (EC 2.7.8.8), no gene assigned.
- Dianteisoheptadecanoylphosphatidylserine + 2 H+ <=> CO2 + Dianteisoheptadecanoylphosphatidylethanolamine in the cytoplasm. Phosphatidylserine decarboxylase (EC 4.1.1.65), no gene assigned.
- CDP-1,2-diisopentadecanoylglycerol + L-Serine => CMP + Diisopentadecanoylphosphatidylserine + H+ in the cytoplasm. CDP-diacylglycerol--serine O-phosphatidyltransferase (EC 2.7.8.8), no gene assigned.
- Diisopentadecanoylphosphatidylserine + 2 H+ <=> CO2 + Diisopentadecanoylphosphatidylethanolamine in the cytoplasm. Phosphatidylserine decarboxylase (EC 4.1.1.65), no gene assigned.
- CDP-1,2-dianteisopentadecanoylglycerol + L-Serine => CMP + Dianteisopentadecanoylphosphatidylserine + H+ in the cytoplasm. CDP-diacylglycerol--serine O-phosphatidyltransferase (EC 2.7.8.8), no gene assigned.
- Dianteisopentadecanoylphosphatidylserine + 2 H+ <=> CO2 + Dianteisopentadecanoylphosphatidylethanolamine in the cytoplasm. Phosphatidylserine decarboxylase (EC 4.1.1.65), no gene assigned.
- CDP-1,2-diisohexadecanoylglycerol + L-Serine => CMP + Diisohexadecanoylphosphatidylserine + H+ in the cytoplasm. CDP-diacylglycerol--serine O-phosphatidyltransferase (EC 2.7.8.8), no gene assigned.
- Diisohexadecanoylphosphatidylserine + 2 H+ <=> CO2 + Diisohexadecanoylphosphatidylethanolamine in the cytoplasm. Phosphatidylserine decarboxylase (EC 4.1.1.65), no gene assigned.
- Glycine + H+ + Lipoylprotein => S Aminomethyldihydrolipoylprotein + CO2 in the cytoplasm. Glycine-cleavage complex (EC 1.4.4.2), no gene assigned.
- Glycine + NAD+ + 5,6,7,8-Tetrahydrofolate => CO2 + 5,10-Methylenetetrahydrofolate + NADH + Ammonium in the cytoplasm. Glycine Cleavage System (EC 1.4.4.2, 1.8.1.4, 2.1.2.10), no gene assigned.
- 2-phospho-4-(cytidine 5-diphospho)-2-C-methyl-D-erythritol => 2-C-methyl-D-erythritol 2,4-cyclodiphosphate + CMP in the cytoplasm. 2-C-methyl-D-erythritol 2,4-cyclodiphosphate synthase (EC 4.6.1.12), no gene assigned.
- 2-C-methyl-D-erythritol 2,4-cyclodiphosphate + NADH => 1-hydroxy-2-methyl-2-(E)-butenyl 4-diphosphate + H2O + NAD+ in the cytoplasm. 2C-methyl-D-erythritol 2,4 cyclodiphosphate dehydratase, no gene assigned.
- 1-hydroxy-2-methyl-2-(E)-butenyl 4-diphosphate + H+ + NADH => Dimethylallyl diphosphate + H2O + NAD+ in the cytoplasm. 1-hydroxy-2-methyl-2-(E)-butenyl 4-diphosphate reductase (dmpp) (EC 1.17.1.2), no gene assigned.
- Dimethylallyl diphosphate + Isopentenyl diphosphate => Geranyl diphosphate + Diphosphate in the cytoplasm. Dimethylallyltranstransferase (EC 2.5.1.1), no gene assigned.
- Geranyl diphosphate + Isopentenyl diphosphate => Farnesyl diphosphate + Diphosphate in the cytoplasm. Geranyltranstransferase (EC 2.5.1.10), no gene assigned.
- Farnesyl diphosphate + Isopentenyl diphosphate => Geranylgeranyl diphosphate + Diphosphate in the cytoplasm. Farnesyltranstransferase (EC 2.5.1.29), no gene assigned.
- Geranylgeranyl diphosphate + Isopentenyl diphosphate => All trans Pentaprenyl diphosphate + Diphosphate in the cytoplasm. Geranylgeranyltranstransferase (EC 2.5.1.81), no gene assigned.
- Isopentenyl diphosphate + All trans Pentaprenyl diphosphate => All trans Hexaprenyl diphosphate + Diphosphate in the cytoplasm. Trans pentaprenyltranstransferase (EC 2.5.1.-), encoded by GAP.
- Isopentenyl diphosphate <=> Dimethylallyl diphosphate in the cytoplasm. Isopentenyl-diphosphate D-isomerase (EC 5.3.3.2), no gene assigned.
- 1-hydroxy-2-methyl-2-(E)-butenyl 4-diphosphate + H+ + NADH => H2O + Isopentenyl diphosphate + NAD+ in the cytoplasm. 1-hydroxy-2-methyl-2-(E)-butenyl 4-diphosphate reductase (ipdp) (EC 1.17.1.2), no gene assigned.
- 7 Isopentenyl diphosphate + Trans trans cis Geranylgeranyl pyrophosphate => Di trans poly cis Undecaprenyl diphosphate + 7 Diphosphate in the cytoplasm. Di trans poly cis Decaprenyl diphosphateisopentenyl diphosphate undecaprenylcistransferase, no gene assigned.
- H+ + NADPH + Trans-Tetradec-2-enoyl-[acyl-carrier protein] => NADP+ + Tetradecanoyl-[acp]|Tetradecanoyl-[acyl-carrier protein]|Myristoyl-[acyl-carrier protein]|myristoyl-[acyl-carrier protein]|Myris... <Preview truncated at 128 characters> in the cytoplasm. Enoyl-[acyl-carrier-protein] reductase [NADPh] (EC 1.3.1.10), no gene assigned.
- H+ + NADPH + Trans-Hexadec-2-enoyl-[acyl-carrier protein] => Hexadecanoyl-acp + NADP+ in the cytoplasm. Enoyl-[acyl-carrier-protein] reductase [NADPh] (EC 1.3.1.10), no gene assigned.
- 12-methyl-trans-tetra-dec-2-enoyl-ACP + H+ + NADPH => 12-methyl-tetra-decanoyl-ACP + NADP+ in the cytoplasm. Enoyl-[acyl-carrier-protein] reductase [NADPh] (EC 1.3.1.10) (EC 1.3.1.0), no gene assigned.
- 5-methyl-trans-hex-2-enoyl-ACP + H+ + NADPH => 5-methyl-trans-hex-2-enoyl-ACP + NADP+ in the cytoplasm. Enoyl-[acyl-carrier-protein] reductase [NADPh] (EC 1.3.1.10) (EC 1.3.1.0), no gene assigned.
- 4-Methyl-2-oxopentanoate + CoA + NAD+ <=> CO2 + Isovaleryl-CoA + NADH in the cytoplasm. 2-oxoisovalerate dehydrogenase (acylating; 4-methyl-2-oxopentaoate) (EC 1.2.1, 1.2.1.25), no gene assigned.
- 17 H+ + Isovaleryl-CoA + 6 Malonyl CoA + 12 NADPH => 6 CO2 + 7 CoA + Fatty acid (Iso-C17:0) + 5 H2O + 12 NADP+ in the cytoplasm. B-ketoacyl synthetase (Iso-C17:0) (EC 2.3.1.41), no gene assigned.
- ATP + CoA + Fatty acid (Iso-C17:0) => AMP + Iso C170 CoA + Diphosphate in the cytoplasm. Fatty acid  CoA ligase  Iso C170, no gene assigned.
- ATP + CoA + Fatty acid (Iso-C17:0) + H+ => AMP + fa11coa|Iso-C17:0 CoA Isoheptadecanoyl-CoA + Diphosphate in the cytoplasm. Long-chain-fatty-acid--CoA ligase (EC 6.2.1.3);Acetoacetyl-CoA synthetase [leucine] (EC 6.2.1.16)|Long-chain-fatty-acid--CoA lig... <Preview truncated at 128 characters>, no gene assigned.
- 14 H+ + Isovaleryl-CoA + 5 Malonyl CoA + 10 NADPH => 5 CO2 + 6 CoA + Fatty acid (Iso-C15:0) + 4 H2O + 10 NADP+ in the cytoplasm. B-ketoacyl synthetase (Iso-C15:0) (EC 2.3.1.41), no gene assigned.
- ATP + CoA + Fatty acid (Iso-C15:0) => AMP + Iso C150 CoA + Diphosphate in the cytoplasm. Fatty acid  CoA ligase  Iso C150, no gene assigned.
- 16 H+ + Isovaleryl-CoA + 6 Malonyl CoA + 11 NADPH => 6 CO2 + 7 CoA + Fatty acid (Iso-C17:1) + 5 H2O + 11 NADP+ in the cytoplasm. B-ketoacyl synthetase (Iso-C17:1) (EC 2.3.1.41), no gene assigned.
- ATP + CoA + Fatty acid (Iso-C17:1) => AMP + Iso C171 CoA + Diphosphate in the cytoplasm. Fatty acid  CoA ligase  Iso C171, no gene assigned.
- 3-Methyl-2-oxobutanoate + CoA + NAD+ => CO2 + Isobutyryl-CoA + NADH in the cytoplasm. 2-oxoisovalerate dehydrogenase (acylating; 3-methyl-2-oxobutanoate) (EC 1.2.1.25), no gene assigned.
- 14 H+ + Isobutyryl-CoA + 5 Malonyl CoA + 10 NADPH => 5 CO2 + 6 CoA + Fatty acid (Iso-C14:0) + 4 H2O + 10 NADP+ in the cytoplasm. B-ketoacyl synthetase (Iso-C14:0) (EC 2.3.1.41), no gene assigned.
- ATP + CoA + Fatty acid (Iso-C14:0) => AMP + Iso C140 CoA + Diphosphate in the cytoplasm. Fatty acid  CoA ligase  Iso C140, no gene assigned.
- 16 H+ + Isobutyryl-CoA + 6 Malonyl CoA + 11 NADPH => 6 CO2 + 7 CoA + Fatty acid (Iso-C16:1) + 5 H2O + 11 NADP+ in the cytoplasm. B-ketoacyl synthetase (Iso-C16:1) (EC 2.3.1.41), no gene assigned.
- ATP + CoA + Fatty acid (Iso-C16:1) => AMP + Iso C161 CoA + Diphosphate in the cytoplasm. Fatty acid  CoA ligase  Iso C161, no gene assigned.
- 17 H+ + Isobutyryl-CoA + 6 Malonyl CoA + 12 NADPH => 6 CO2 + 7 CoA + Fatty acid (iso-C16:0) + 5 H2O + 12 NADP+ in the cytoplasm. B-ketoacyl synthetase (Iso-C16:0) (EC 2.3.1.41), no gene assigned.
- ATP + CoA + Fatty acid (iso-C16:0) => AMP + Iso C160 CoA + Diphosphate in the cytoplasm. Fatty acid  CoA ligase  Iso C160, no gene assigned.
- 2 Isobutyryl-CoA + O2 => 2 2-Methylprop-2-enoyl-CoA + 2 H2O in the cytoplasm. Acyl CoA dehydrogenase  isobutyryl CoA (EC 1.3.99.2), no gene assigned.
- 2-Methylprop-2-enoyl-CoA + H2O + H+ <=> S 3 Hydroxyisobutyryl CoA in the cytoplasm. Enoyl CoA hydratase  bacterial (EC 4.2.1.17), no gene assigned.
- (S)-3-Methyl-2-oxopentanoate + CoA + NAD+ => 2-Methylbutanoyl-CoA + CO2 + NADH in the cytoplasm. 2-oxoisovalerate dehydrogenase (acylating; 3-methyl-2-oxopentanoate) (EC 1.2.1, 1.2.1.25), no gene assigned.
- 2-Methylbutanoyl-CoA + 16 H+ + 6 Malonyl CoA + 11 NADPH => 6 CO2 + 7 CoA + Fatty acid (Anteiso-C17:1) + 5 H2O + 11 NADP+ in the cytoplasm. B-ketoacyl synthetase (Anteiso-C17:1) (EC 2.3.1.41), no gene assigned.
- ATP + CoA + Fatty acid (Anteiso-C17:1) => AMP + Anteiso C171 CoA + Diphosphate in the cytoplasm. Fatty acid  CoA ligase  anteiso C171, no gene assigned.
- 2-Methylbutanoyl-CoA + 17 H+ + 6 Malonyl CoA + 12 NADPH => 6 CO2 + 7 CoA + Fatty acid (Anteiso-C17:0) + 5 H2O + 12 NADP+ in the cytoplasm. B-ketoacyl synthetase (Anteiso-C17:0) (EC 2.3.1.41), no gene assigned.
- ATP + CoA + Fatty acid (Anteiso-C17:0) + H+ => AMP + fa12coa|Anteiso-C17:0 CoA Anteisoheptadecanoyl-CoA + Diphosphate in the cytoplasm. Long-chain-fatty-acid--CoA ligase (EC 6.2.1.3);Acetoacetyl-CoA synthetase [leucine] (EC 6.2.1.16)|Long-chain-fatty-acid--CoA lig... <Preview truncated at 128 characters>, no gene assigned.
- ATP + CoA + Fatty acid (Anteiso-C17:0) => AMP + Anteiso C170 CoA + Diphosphate in the cytoplasm. Fatty acid  CoA ligase  anteiso C170, no gene assigned.
- 2-Methylbutanoyl-CoA + 14 H+ + 5 Malonyl CoA + 10 NADPH => 5 CO2 + 6 CoA + Fatty acid (Anteiso-C15:0) + 4 H2O + 10 NADP+ in the cytoplasm. B-ketoacyl synthetase (Anteiso-C15:0) (EC 2.3.1.41), no gene assigned.
- ATP + CoA + Fatty acid (Anteiso-C15:0) => AMP + Anteiso C150 CoA + Diphosphate in the cytoplasm. Fatty acid  CoA ligase  anteiso C150, no gene assigned.
- 2 2-Methylbutanoyl-CoA + O2 => 2 Trans-2-Methylbut-2-enoyl-CoA + 2 H2O in the cytoplasm. Acyl CoA dehydrogenase  2 methylbutnoyl CoA (EC 1.3.99.2), no gene assigned.
- Trans-2-Methylbut-2-enoyl-CoA + H2O <=> (S)-3-Hydroxy-2-methylbutyryl-CoA in the cytoplasm. 2 Methylprop 2 enoyl CoA  2 Methylbut 2 enoyl CoA (EC 4.2.1.17), no gene assigned.
- (S)-3-Hydroxy-2-methylbutyryl-CoA + NAD+ <=> 2-Methyl-3-acetoacetyl-CoA + H+ + NADH in the cytoplasm. 3 hydroxyacyl CoA dehydrogenase  2 Methylacetoacetyl CoA (EC 1.1.1.178, 1.1.1.35), no gene assigned.
- 2-Methyl-3-acetoacetyl-CoA + CoA <=> Acetyl-CoA + Propanoyl-CoA in the cytoplasm. 2-Methylacetyl-CoA thiolase (EC 2.3.1.16, 2.3.1.9), no gene assigned.
- Acetyl-CoA + ATP + Bicarbonate => ADP + H+ + Malonyl CoA + Phosphate in the cytoplasm. Acetyl-CoA carboxylase (EC 6.4.1.2), no gene assigned.
- Acetyl-CoA + 23 H+ + 8 Malonyl CoA + 16 NADPH => 8 CO2 + 9 CoA + 7 H2O + 16 NADP+ + Octadecanoate (n-C18:0) in the cytoplasm. B-ketoacyl synthetase (octadecanoate) (EC 2.3.1.41), no gene assigned.
- ATP + CoA + Octadecanoate (n-C18:0) => AMP + Diphosphate + Stearoyl-CoA (n-C18:0CoA) in the cytoplasm. Fatty acid  CoA ligase  octadecanoate (EC 6.2.1.3), no gene assigned.
- ATP + CoA + Octadecanoate (n-C18:0) => AMP + Diphosphate + Stearyl CoA n C180CoA in the cytoplasm. Fatty acid  CoA ligase  octadecanoate (EC 6.2.1.3), no gene assigned.
- Acetyl-CoA + 22 H+ + 8 Malonyl CoA + 15 NADPH => 8 CO2 + 9 CoA + 7 H2O + 15 NADP+ + Octadecenoate (n-C18:1) in the cytoplasm. B-ketoacyl synthetase (n-C18:1), no gene assigned.
- ATP + CoA + Octadecenoate (n-C18:1) => AMP + Octadecenoyl-CoA (n-C18:1CoA) + Diphosphate in the cytoplasm. Fatty acid  CoA ligase  octadecenoate, no gene assigned.
- Acetyl-CoA + 17 H+ + 6 Malonyl CoA + 12 NADPH => 6 CO2 + 7 CoA + 5 H2O + 12 NADP+ + Tetradecanoate (n-C14:0) in the cytoplasm. B-ketoacyl synthetase (n-C14:0) (EC 2.3.1.41), no gene assigned.
- ATP + CoA + Tetradecanoate (n-C14:0) => AMP + Diphosphate + Tetradecanoyl-CoA (n-C14:0CoA) in the cytoplasm. Fatty acid  CoA ligase  tetradecanoate, no gene assigned.
- Acetyl-CoA + 19 H+ + 7 Malonyl CoA + 13 NADPH => 7 CO2 + 8 CoA + 6 H2O + Hexadecenoate (n-C16:1) + 13 NADP+ in the cytoplasm. B-ketoacyl synthetase (n-C16:1), no gene assigned.
- ATP + CoA + Hexadecenoate (n-C16:1) => AMP + Hexadecenoyl-CoA (n-C16:1CoA) + Diphosphate in the cytoplasm. Fatty acid  CoA ligase  hexadecenoate, no gene assigned.
- Acetyl-CoA + 20 H+ + 7 Malonyl CoA + 14 NADPH => 7 CO2 + 8 CoA + 6 H2O + Hexadecanoate (n-C16:0) + 14 NADP+ in the cytoplasm. B-ketoacyl synthetase (palmitate, n-C16:0) (EC 2.3.1.41, 2.3.1.85), no gene assigned.
- ATP + CoA + Hexadecanoate (n-C16:0) => AMP + Palmitoyl-CoA (n-C16:0CoA) + Diphosphate in the cytoplasm. Fatty acid  CoA ligase  hexadecanoate (EC 6.2.1.3), no gene assigned.
- Acetyl-CoA + Decanoyl CoA <=> 3-Oxododecanoyl-CoA + CoA in the cytoplasm. Acetyl CoA C acyltransferase  decanoyl CoA (EC 2.3.1.16), no gene assigned.
- Acetyl-CoA + Dodecanoyl CoA n C120CoA <=> 3-Oxotetradecanoyl-CoA + CoA in the cytoplasm. Acetyl CoA C acyltransferase  dodecanoyl CoA, no gene assigned.
- Hydroxymethylglutaryl CoA => Acetoacetate + Acetyl-CoA in the cytoplasm. Hydroxymethylglutaryl-CoA lyase (EC 4.1.3.4), no gene assigned.
- 2-C-methyl-D-erythritol 4-phosphate + CTP + H+ => 4-(cytidine 5-diphospho)-2-C-methyl-D-erythritol + Diphosphate in the cytoplasm. 2-C-methyl-D-erythritol 4-phosphate cytidylyltransferase (EC 2.7.7.60), no gene assigned.
- Acetoacetyl-CoA + H+ + NADH <=> S 3 Hydroxybutyryl CoA + NAD+ in the cytoplasm. 3 hydroxyacyl CoA dehydrogenase  acetoacetyl CoA (EC 1.1.1.35), no gene assigned.
- S 3 Hydroxybutyryl CoA <=> Crotonoyl-CoA + H2O in the cytoplasm. 3 hydroxyacyl CoA dehydratase  3 hydroxybutanoyl CoA (EC 4.2.1.150, 4.2.1.17, 4.2.1.55), no gene assigned.
- Crotonoyl-CoA + H+ + NADH <=> Butanoyl-CoA + NAD+ in the cytoplasm. Acyl-CoA dehydrogenase (butanoyl-CoA) (EC 1.3.1.44, 1.3.1.9, 1.3.99.2), no gene assigned.
- 3-Hydroxy-2-methylpropanoate + NAD+ => H+ + S Methylmalonate semialdehyde + NADH in the cytoplasm. 3 hydroxyacyl CoA dehydrogenase, no gene assigned.
- 5-Formyltetrahydrofolate + H+ => H2O + 5,10-Methenyltetrahydrofolate in the cytoplasm. Aminomethyltransferase (EC 2.1.2.10), no gene assigned.
- NAD+ + Octanoyl-CoA (n-C8:0CoA) <=> H+ + NADH + Trans-Oct-2-enoyl-CoA in the cytoplasm. Acyl-CoA dehydrogenase (octanoyl-CoA) (EC 1.3.99.3), no gene assigned.
- (S)-3-Hydroxyoctanoyl-CoA <=> H2O + Trans-Oct-2-enoyl-CoA in the cytoplasm. 3-hydroxyacyl-CoA dehydratase (3-hydroxyoctanoyl-CoA) (EC 4.2.1.17, 4.2.1.74), no gene assigned.
- Decanoyl CoA + NAD+ <=> Trans-Dec-2-enoyl-CoA + H+ + NADH in the cytoplasm. Acyl CoA dehydrogenase  decanoyl CoA (EC 1.1.1, 1.3.99.3), no gene assigned.
- (S)-3-Hydroxydecanoyl-CoA <=> Trans-Dec-2-enoyl-CoA + H2O in the cytoplasm. 3-hydroxyacyl-CoA dehydratase (3-hydroxydecanoyl-CoA) (EC 4.2.1.17, 4.2.1.74), no gene assigned.
- Dodecanoyl CoA n C120CoA + NAD+ <=> H+ + NADH + Trans Dodec 2 enoyl CoA in the cytoplasm. Acyl CoA dehydrogenase  dodecanoyl CoA, no gene assigned.
- (S)-3-Hydroxydodecanoyl-CoA <=> H2O + Trans Dodec 2 enoyl CoA in the cytoplasm. 3 hydroxyacyl CoA dehydratase  3 hydroxydodecanoyl CoA (EC 4.2.1.17, 4.2.1.74), no gene assigned.
- (S)-3-Hydroxyhexanoyl-CoA <=> H2O + Trans-Hex-2-enoyl-CoA in the cytoplasm. 3-hydroxyacyl-CoA dehydratase (3-hydroxyhexanoyl-CoA) (EC 4.2.1.17, 4.2.1.74), no gene assigned.
- H+ + Trans-Hex-2-enoyl-CoA + NADH <=> Hexanoyl-CoA (n-C6:0CoA) + NAD+ in the cytoplasm. Acyl-CoA dehydrogenase (hexanoyl-CoA) (EC 1.3.1.44), no gene assigned.
- Diisotetradecanoylphosphatidylserine + 2 H+ <=> CO2 + Diisotetradecanoylphosphatidylethanolamine in the cytoplasm. Phosphatidylserine decarboxylase (EC 4.1.1.65), no gene assigned.
- H+ + NADPH + trans-2,3-Dehydroacyl-[acyl-carrierprotein] | trans-2-Enoyl-[acyl-carrierprotein] => Acyl-[acyl-carrierprotein] + NADP+ in the cytoplasm. acyl-[acyl-carrierprotein]:NADP+oxidoreductase, no gene assigned.
- Acyl-[acyl-carrierprotein] + NAD+ => H+ + NADH + trans-2,3-Dehydroacyl-[acyl-carrierprotein] | trans-2-Enoyl-[acyl-carrierprotein] in the cytoplasm. acyl-[acyl-carrier-protein]:NAD+oxidoreductase, no gene assigned.